Butanoate metabolism in an organism or community that the file does not name
Subsystem of Model Exported from COBRA Toolbox (emilpaulitz/PCM), a genome-scale metabolic model of an organism or community that the file does not name. It holds 15 reactions and 5 genes.

1. pyruvate:pyruvate acetaldehydetransferase (decarboxylating);, EC 2.2.1.6
   2 Pyruvate + H+, proton => 2-Acetolactate + CO2, carbon dioxide  (chloroplast)
   Genes: ATShahdara_3G44470

2. L-glutamate 1-carboxy-lyase (4-aminobutanoate-forming)
   Glutamate + H+, proton => 4-Aminobutanoate + CO2, carbon dioxide  (chloroplast)
   Note: Evidence and GPR from Uniprot or BRENDA

3. 4-aminobutanoate:2-oxoglutarate aminotransferase
   alpha-Ketoglutarate, 2-Oxoglutarate + H+, proton + 4-Aminobutanoate => Glutamate + Succinate semialdehyde  (chloroplast)
   Note: Evidence and GPR from Uniprot or BRENDA

4. 4-aminobutanoate:2-oxoglutarate aminotransferase (reversible)
   Glutamate + Succinate semialdehyde => alpha-Ketoglutarate, 2-Oxoglutarate + H+, proton + 4-Aminobutanoate  (chloroplast)
   Note: Evidence and GPR from Uniprot or BRENDA

5. rxn02527
   NADH + H+, proton + Butanal => 1-Butanol + NAD+  (chloroplast)
   Genes: ATShahdara_1G37920
   Note: Imported from aragem model, gpr from Uniprot

6. rxn02527
   NADH + H+, proton + Butanal => 1-Butanol + NAD+  (chloroplast)
   Genes: ATShahdara_3G54120
   Note: Imported from aragem model, gpr from Uniprot

7. rxn02527
   NADH + H+, proton + Butanal => 1-Butanol + NAD+  (chloroplast)
   Genes: ATShahdara_4G26820
   Note: Imported from aragem model, gpr from Uniprot

8. rxn02527
   NADH + H+, proton + Butanal => 1-Butanol + NAD+  (chloroplast)
   Genes: ATShahdara_5G13670
   Note: Imported from aragem model, gpr from Uniprot

9. rxn02528
   NADPH + H+, proton + Butanal => NADP+ + 1-Butanol  (chloroplast)
   Genes: ATShahdara_1G37920
   Note: Imported from aragem model, gpr from Uniprot

10. rxn02528
   NADPH + H+, proton + Butanal => NADP+ + 1-Butanol  (chloroplast)
   Genes: ATShahdara_3G54120
   Note: Imported from aragem model, gpr from Uniprot

11. rxn02528
   NADPH + H+, proton + Butanal => NADP+ + 1-Butanol  (chloroplast)
   Genes: ATShahdara_4G26820
   Note: Imported from aragem model, gpr from Uniprot

12. rxn02528
   NADPH + H+, proton + Butanal => NADP+ + 1-Butanol  (chloroplast)
   Genes: ATShahdara_5G13670
   Note: Imported from aragem model, gpr from Uniprot

13. succinate-semialdehyde:NAD+ oxidoreductase
   H2O, water + Succinate semialdehyde + NAD+ => NADH + Succinate + H+, proton  (chloroplast)
   Note: Evidence and GPR from Uniprot or BRENDA

14. (S)-3-hydroxy-3-methylglutaryl-CoA acetoacetate-lyase (acetyl-CoA-forming)
   (S)-3-Hydroxy-3-methylglutaryl-CoA => [FA0705] CoA 2:0 [Acetyl coenzyme A] + 4 H+, proton + Acetoacetate  (chloroplast)
   Note: Evidence and GPR from Uniprot or BRENDA

15. acetyl-CoA:acetoacetyl-CoA C-acetyltransferase (thioester-hydrolysing, carboxymethyl-forming)
   H2O, water + [FA0705] CoA 2:0 [Acetyl coenzyme A] + Acetoacetyl-CoA => (S)-3-Hydroxy-3-methylglutaryl-CoA + CoA  (chloroplast)
   Note: Evidence and GPR from Uniprot or BRENDA

Genes: ATShahdara_3G44470, ATShahdara_1G37920, ATShahdara_3G54120, ATShahdara_4G26820, ATShahdara_5G13670